One subsystem of Path2Models BMID000000142366, a genome-scale metabolic model of Vibrio cholerae LMA3984-4: 1 reaction and 1 gene.
The model assigns no subsystems; reactions are grouped by the KEGG pathway of their KEGG reaction, so a group may be only a fragment of its pathway. Arrows are two-way because the pipeline did not curate directions.

1. delta2-isopentenyl-diphosphate:tRNA isopentenyltransferase, EC 2.5.1.75, 2.5.1.8
   Dimethylallyl diphosphate + polynucleotide <=> diphosphate(3-) + tRNA containing 6-isopentenyladenosine  (intracellular)
   Genes: VCLMA_A0305

Subsystem: Zeatin biosynthesis